Vitamins and Cofactor Biosynthesis in an organism or community that the file does not name
Subsystem of AA1 (Toepfer-Lab/C7-maize-syncom), a genome-scale metabolic model of an organism or community that the file does not name. It holds 4 reactions and 2 genes.
The model file names no subsystems; reactions are grouped by the subsystem or pathway that their identifiers have in BiGG, VMH, KEGG or MetaCyc, so a group may be only a fragment of its pathway.

1. Acyl Carrier Protein Synthase, EC 3.6.1.-
   CoA + H2O -> 2 H+ + Pantetheine 4'-phosphate + Adenosine 3',5'-bisphosphate  (cytosol)
   Genes: WP_079225168.1
   KEGG R10747; MetaNetX MNXR95402

2. Hydroxymethylpyrimidine kinase (CTP)
   4-Amino-5-hydroxymethyl-2-methylpyrimidine + CTP -> 4-Amino-2-methyl-5-phosphomethylpyrimidine + CDP + H+  (cytosol)
   Genes: WP_079221475.1
   MetaNetX MNXR143165

3. Hydroxymethylpyrimidine kinase (UTP)
   4-Amino-5-hydroxymethyl-2-methylpyrimidine + UTP -> 4-Amino-2-methyl-5-phosphomethylpyrimidine + H+ + UDP  (cytosol)
   Genes: WP_079221475.1
   MetaNetX MNXR143166

4. Hydroxymethylpyrimidine kinase (GTP)
   4-Amino-5-hydroxymethyl-2-methylpyrimidine + GTP -> 4-Amino-2-methyl-5-phosphomethylpyrimidine + GDP + H+  (cytosol)
   Genes: WP_079221475.1
   MetaNetX MNXR143167